One subsystem of AGORA2 Bacillus thuringiensis HD 771, a genome-scale metabolic model of Bacillus thuringiensis HD 771, version 2.01: 9 reactions and 9 genes.

1. acetyl-CoA C-acyltransferase (butanoyl-CoA) (r), EC 2.3.1.16
   Acetyl-CoA + Butanoyl-CoA <=> 3-Oxohexanoyl-CoA + Coenzyme A  (cytosol)
   Genes: BTG_RS21365 or (BTG_RS28920 or BTG_RS23220 or BTG_RS01205) or (BTG_RS01205 or BTG_RS23220 or BTG_RS28920)

2. acetyl-CoA C-acyltransferase (hexanoyl-CoA) (r), EC 2.3.1.16
   Acetyl-CoA + Hexanoyl-CoA (n-C6:0CoA) <=> 3-Oxooctanoyl-CoA + Coenzyme A  (cytosol)
   Genes: BTG_RS21365 or (BTG_RS01205 or BTG_RS23220 or BTG_RS28920)

3. acetyl-CoA C-acyltransferase (octanoyl-CoA) (r), EC 2.3.1.16
   Acetyl-CoA + Octanoyl-CoA (n-C8:0CoA) <=> 3-Oxodecanoyl-CoA + Coenzyme A  (cytosol)
   Genes: BTG_RS21365 or (BTG_RS28920 or BTG_RS23220 or BTG_RS01205)

4. acetyl-CoA C-acyltransferase (decanoyl-CoA) (r), EC 2.3.1.16
   Acetyl-CoA + Decanoyl-CoA (n-C10:0CoA) <=> 3-Oxododecanoyl-CoA + Coenzyme A  (cytosol)
   Genes: BTG_RS21365 or (BTG_RS01205 or BTG_RS28920 or BTG_RS23220)

5. acetyl-CoA C-acyltransferase (dodecanoyl-CoA) (r), EC 2.3.1.16
   Acetyl-CoA + Dodecanoyl-CoA (n-C12:0CoA) <=> 3-Oxotetradecanoyl-CoA + Coenzyme A  (cytosol)
   Genes: BTG_RS21365 or (BTG_RS01205 or BTG_RS28920 or BTG_RS23220)

6. acetyl-CoA C-acyltransferase (tetradecanoyl-CoA) (r), EC 2.3.1.16
   Acetyl-CoA + Tetradecanoyl-CoA (n-C14:0CoA) <=> 3-oxopalmitoyl-CoA(4-) + Coenzyme A  (cytosol)
   Genes: BTG_RS21365 or (BTG_RS28920 or BTG_RS23220 or BTG_RS01205)

7. Acetyl Coenzyme A Carboxylase, EC 6.4.1.2
   Acetyl-CoA + ATP + Bicarbonate => ADP + proton + Malonyl-CoA + hydrogenphosphate  (cytosol)
   Genes: BTG_RS18220 or BTG_RS17800

8. Malonyl Coenzyme A-Acp Transacylase, EC 2.3.1.85
   acyl carrier protein + Malonyl-CoA <=> Coenzyme A + Malonyl-[acyl-carrier protein]  (cytosol)
   Genes: BTG_RS30115

9. Acetyl Coenzyme A Acp Transacylase, EC 2.3.1.38
   acyl carrier protein + Acetyl-CoA <=> Acetyl-ACP + Coenzyme A  (cytosol)
   Genes: BTG_RS14415 and BTG_RS14410

Genes: BTG_RS21365, BTG_RS28920, BTG_RS23220, BTG_RS01205, BTG_RS18220, BTG_RS17800, BTG_RS14415, BTG_RS14410, BTG_RS30115

Subsystem: Fatty acid oxidation